SRR9206455.asm1 (Gibbons-Lab/2021_microbiome_course_data): Glycerophospholipid metabolism
Organism: an organism or community that the file does not name
94 reactions and 12 genes.
The model file names no subsystems; reactions are grouped by the subsystem or pathway that their identifiers have in BiGG, VMH, KEGG or MetaCyc, so a group may be only a fragment of its pathway.

1. 2 acyl acyl carrier protein glycerophospho glycerol acyltransferase  n C160
   2-Acyl-sn-glycero-3-phosphoglycerol (n-C16:1) + Cis-hexadec-9-enoyl-[acyl-carrier protein] (n-C16:1) → Acyl carrier protein + Phosphatidylglycerol (dihexadec-9-enoyl, n-C16:1)  (cytosol)
   Genes: k141_46_158

2. 2 acyl acyl carrier protein glycerophospho glycerol acyltransferase  n C160
   2-Acyl-sn-glycero-3-phosphoethanolamine (n-C16:1) + Cis-hexadec-9-enoyl-[acyl-carrier protein] (n-C16:1) → Acyl carrier protein + Phosphatidylethanolamine (dihexadec-9enoyl, n-C16:1)  (cytosol)
   Genes: k141_46_158

3. 2-acyl-glycerophospho-ethanolamine acyltransferase (n-C12:0)
   2-Acyl-sn-glycero-3-phosphoethanolamine (n-C12:0) + ATP + Dodecanoate (n-C12:0) → AMP + Phosphatidylethanolamine (didodecanoyl, n-C12:0) + Diphosphate  (cytosol)
   Genes: k141_56_32

4. 2-acyl-glycerophospho-ethanolamine acyltransferase (n-C14:0)
   2-Acyl-sn-glycero-3-phosphoethanolamine (n-C14:0) + ATP + Tetradecanoate (n-C14:0) → AMP + Phosphatidylethanolamine (ditetradecanoyl, n-C14:0) + Diphosphate  (cytosol)
   Genes: k141_56_32

5. 2-acyl-glycerophospho-ethanolamine acyltransferase (n-C14:1)
   2-Acyl-sn-glycero-3-phosphoethanolamine (n-C14:1) + ATP + Tetradecenoate (n-C14:1) → AMP + Phosphatidylethanolamine (ditetradec-7-enoyl, n-C14:1) + Diphosphate  (cytosol)
   Genes: k141_56_32

6. 2-acyl-glycerophospho-ethanolamine acyltransferase (n-C16:0), EC 2.3.1.40
   2-Acyl-sn-glycero-3-phosphoethanolamine (n-C16:0) + ATP + Hexadecanoate (n-C16:0) → AMP + Phosphatidylethanolamine (dihexadecanoyl, n-C16:0) + Diphosphate  (cytosol)
   Genes: k141_56_32

7. 2-acyl-glycerophospho-ethanolamine acyltransferase (n-C16:1)
   2-Acyl-sn-glycero-3-phosphoethanolamine (n-C16:1) + ATP + Hexadecenoate (n-C16:1) → AMP + Phosphatidylethanolamine (dihexadec-9enoyl, n-C16:1) + Diphosphate  (cytosol)
   Genes: k141_56_32

8. 2-acyl-glycerophospho-ethanolamine acyltransferase (n-C18:0), EC 2.3.1.40
   2-Acyl-sn-glycero-3-phosphoethanolamine (n-C18:0) + ATP + Octadecanoate (n-C18:0) → AMP + Phosphatidylethanolamine (dioctadecanoyl, n-C18:0) + Diphosphate  (cytosol)
   Genes: k141_56_32

9. 2-acyl-glycerophospho-ethanolamine acyltransferase (n-C18:1)
   2-Acyl-sn-glycero-3-phosphoethanolamine (n-C18:1) + ATP + Octadecenoate (n-C18:1) → AMP + Phosphatidylethanolamine (dioctadec-11-enoyl, n-C18:1) + Diphosphate  (cytosol)
   Genes: k141_56_32

10. 2-acyl-glycerophospho-glycerol acyltransferase (n-C12:0)
   2-Acyl-sn-glycero-3-phosphoglycerol (n-C12:0) + ATP + Dodecanoate (n-C12:0) → AMP + Phosphatidylglycerol (didodecanoyl, n-C12:0) + Diphosphate  (cytosol)
   Genes: k141_56_32

11. 2-acyl-glycerophospho-glycerol acyltransferase (n-C14:1)
   2-Acyl-sn-glycero-3-phosphoglycerol (n-C14:1) + ATP + Tetradecenoate (n-C14:1) → AMP + Phosphatidylglycerol (ditetradec-7-enoyl, n-C14:1) + Diphosphate  (cytosol)
   Genes: k141_56_32

12. 2-acyl-glycerophospho-glycerol acyltransferase (n-C16:0)
   2-Acyl-sn-glycero-3-phosphoglycerol (n-C16:0) + ATP + Hexadecanoate (n-C16:0) → AMP + Phosphatidylglycerol (dihexadecanoyl, n-C16:0) + Diphosphate  (cytosol)
   Genes: k141_56_32

13. Cardiolipin synthase (n-C16:0)
   2 Phosphatidylglycerol (dihexadecanoyl, n-C16:0) ⇌ Cardiolipin (tetrahexadecanoyl, n-C16:0) + Glycerol  (cytosol)
   Genes: k141_46_313

14. CLS
   CDP-1,2-dihexadecanoylglycerol + Phosphatidylglycerol (dihexadecanoyl, n-C16:0) ⇌ Cardiolipin (tetrahexadecanoyl, n-C16:0) + CMP + H+  (cytosol)

15. 2-acyl-glycerophospho-glycerol acyltransferase (n-C16:1)
   2-Acyl-sn-glycero-3-phosphoglycerol (n-C16:1) + ATP + Hexadecenoate (n-C16:1) → AMP + Phosphatidylglycerol (dihexadec-9-enoyl, n-C16:1) + Diphosphate  (cytosol)
   Genes: k141_56_32

16. 2-acyl-glycerophospho-glycerol acyltransferase (n-C18:0)
   2-Acyl-sn-glycero-3-phosphoglycerol (n-C18:0) + ATP + Octadecanoate (n-C18:0) → AMP + Phosphatidylglycerol (dioctadecanoyl, n-C18:0) + Diphosphate  (cytosol)
   Genes: k141_56_32

17. 2-acyl-glycerophospho-glycerol acyltransferase (n-C18:1)
   2-Acyl-sn-glycero-3-phosphoglycerol (n-C18:1) + ATP + Octadecenoate (n-C18:1) → AMP + Phosphatidylglycerol (dioctadec-11-enoyl, n-C18:1) + Diphosphate  (cytosol)
   Genes: k141_56_32

18. Acyl-(acyl carrier protein):phosphate acyltransferase (C12:0)
   Dodecanoyl-ACP (n-C12:0ACP) + H+ + Phosphate → Acyl carrier protein + Dodecanoly-phosphate (n-C12:0)  (cytosol)
   Genes: k141_14_131 or (k141_14_131 and k141_16_9)

19. Acyl-phosphate:glycerol-3-phosphate acyltransferase (C12:0)
   Dodecanoly-phosphate (n-C12:0) + Glycerol 3-phosphate → 1-dodecanoyl-sn-glycerol 3-phosphate + H+ + Phosphate  (cytosol)
   Genes: k141_62_135

20. 1-tetradecanoyl-sn-glycerol 3-phosphate O-acyltransferase (n-C12:0), EC 2.3.1.51
   1-dodecanoyl-sn-glycerol 3-phosphate + Dodecanoyl-ACP (n-C12:0ACP) → Acyl carrier protein + 1,2-didodecanoyl-sn-glycerol 3-phosphate  (cytosol)
   Genes: k141_36_177

21. CDP-diacylglycerol synthetase (n-C12:0), EC 2.7.7.41
   CTP + H+ + 1,2-didodecanoyl-sn-glycerol 3-phosphate → CDP-1,2-didodecanoylglycerol + Diphosphate  (cytosol)
   Genes: k141_30_79

22. Phosphatidylglycerol synthase (n-C12:0), EC 2.7.8.5
   CDP-1,2-didodecanoylglycerol + Glycerol 3-phosphate → CMP + H+ + Phosphatidylglycerophosphate (didodecanoyl, n-C12:0)  (cytosol)

23. Acyl-(acyl carrier protein):phosphate acyltransferase (C14:1)
   H+ + Phosphate + Cis-tetradec-7-enoyl-[acyl-carrier protein] (n-C14:1) → Acyl carrier protein + Tetradecanoyl-phosphate (n-C14:1)  (cytosol)
   Genes: k141_14_131 or (k141_14_131 and k141_16_9)

24. Acyl-phosphate:glycerol-3-phosphate acyltransferase (C14:1)
   Glycerol 3-phosphate + Tetradecanoyl-phosphate (n-C14:1) → 1-tetradec-7-enoyl-sn-glycerol 3-phosphate + H+ + Phosphate  (cytosol)
   Genes: k141_62_135

25. 1-tetradec-7-enoyl-sn-glycerol 3-phosphate O-acyltransferase (n-C14:1), EC 2.3.1.51
   1-tetradec-7-enoyl-sn-glycerol 3-phosphate + Cis-tetradec-7-enoyl-[acyl-carrier protein] (n-C14:1) → Acyl carrier protein + 1,2-ditetradec-7-enoyl-sn-glycerol 3-phosphate  (cytosol)
   Genes: k141_36_177

26. CDP-diacylglycerol synthetase (n-C14:1), EC 2.7.7.41
   CTP + H+ + 1,2-ditetradec-7-enoyl-sn-glycerol 3-phosphate → CDP-1,2-ditetradec-7-enoylglycerol + Diphosphate  (cytosol)
   Genes: k141_30_79

27. Phosphatidylglycerol synthase (n-C14:1)
   CDP-1,2-ditetradec-7-enoylglycerol + Glycerol 3-phosphate → CMP + H+ + Phosphatidylglycerophosphate (ditetradec-7-enoyl, n-C14:1)  (cytosol)

28. Acyl-(acyl carrier protein):phosphate acyltransferase (C16:1)
   H+ + Cis-hexadec-9-enoyl-[acyl-carrier protein] (n-C16:1) + Phosphate → Acyl carrier protein + Hexadecanoyl-phosphate (n-C16:1)  (cytosol)
   Genes: k141_14_131 or (k141_14_131 and k141_16_9)

29. Acyl-phosphate:glycerol-3-phosphate acyltransferase (C16:1)
   Glycerol 3-phosphate + Hexadecanoyl-phosphate (n-C16:1) → 1-hexadec-9-enoyl-sn-glycerol 3-phosphate + H+ + Phosphate  (cytosol)
   Genes: k141_62_135

30. 1-hexadec-7-enoyl-sn-glycerol 3-phosphate O-acyltransferase (n-C16:1), EC 2.3.1.51
   1-hexadec-9-enoyl-sn-glycerol 3-phosphate + Cis-hexadec-9-enoyl-[acyl-carrier protein] (n-C16:1) → Acyl carrier protein + 1,2-dihexadec-9-enoyl-sn-glycerol 3-phosphate  (cytosol)
   Genes: k141_36_177

31. CDP-diacylglycerol synthetase (n-C16:1), EC 2.7.7.41
   CTP + H+ + 1,2-dihexadec-9-enoyl-sn-glycerol 3-phosphate → CDP-1,2-dihexadec-9-enoylglycerol + Diphosphate  (cytosol)
   Genes: k141_30_79

32. Phosphatidylglycerol synthase (n-C16:1), EC 2.7.8.5
   CDP-1,2-dihexadec-9-enoylglycerol + Glycerol 3-phosphate → CMP + H+ + Phosphatidylglycerophosphate (dihexadec-9-enoyl, n-C16:1)  (cytosol)

33. Diacylglycerol kinase (n-C14:0)
   1,2-Diacyl-sn-glycerol (ditetradecanoyl, n-C14:0) + ATP → ADP + H+ + 1,2-ditetradecanoyl-sn-glycerol 3-phosphate  (cytosol)

34. CDP-diacylglycerol synthetase (n-C14:0), EC 2.7.7.41
   CTP + H+ + 1,2-ditetradecanoyl-sn-glycerol 3-phosphate → CDP-1,2-ditetradecanoylglycerol + Diphosphate  (cytosol)
   Genes: k141_30_79

35. Phosphatidylglycerol synthase (n-C14:0)
   CDP-1,2-ditetradecanoylglycerol + Glycerol 3-phosphate → CMP + H+ + Phosphatidylglycerophosphate (ditetradecanoyl, n-C14:0)  (cytosol)

36. Phosphatidylglycerol phosphate phosphatase (n-C14:0)
   H2O + Phosphatidylglycerophosphate (ditetradecanoyl, n-C14:0) → Phosphatidylglycerol (ditetradecanoyl, n-C14:0) + Phosphate  (cytosol)

37. Diacylglycerol kinase (n-C16:0), EC 2.7.1.107
   1,2-Diacyl-sn-glycerol (dihexadecanoyl, n-C16:0) + ATP → ADP + H+ + 1,2-dihexadecanoyl-sn-glycerol 3-phosphate  (cytosol)
   Genes: k141_62_120

38. CDP-diacylglycerol synthetase (n-C16:0), EC 2.7.7.41
   CTP + H+ + 1,2-dihexadecanoyl-sn-glycerol 3-phosphate → CDP-1,2-dihexadecanoylglycerol + Diphosphate  (cytosol)
   Genes: k141_30_79

39. Phosphatidylglycerol synthase (n-C16:0), EC 2.7.8.5
   CDP-1,2-dihexadecanoylglycerol + Glycerol 3-phosphate → CMP + H+ + Phosphatidylglycerophosphate (dihexadecanoyl, n-C16:0)  (cytosol)

40. Diacylglycerol kinase (n-C18:0)
   1,2-Diacyl-sn-glycerol (dioctadecanoyl, n-C18:0) + ATP → ADP + H+ + 1,2-dioctadecanoyl-sn-glycerol 3-phosphate  (cytosol)

41. CDP-diacylglycerol synthetase (n-C18:0), EC 2.7.7.41
   CTP + H+ + 1,2-dioctadecanoyl-sn-glycerol 3-phosphate → CDP-1,2-dioctadecanoylglycerol + Diphosphate  (cytosol)
   Genes: k141_30_79

42. Phosphatidylglycerol synthase (n-C18:0), EC 2.7.8.5
   CDP-1,2-dioctadecanoylglycerol + Glycerol 3-phosphate → CMP + H+ + Phosphatidylglycerophosphate (dioctadecanoyl, n-C18:0)  (cytosol)

43. Diacylglycerol kinase (n-C18:1)
   1,2-Diacyl-sn-glycerol (dioctadec-11-enoyl, n-C18:1) + ATP → ADP + H+ + 1,2-dioctadec-11-enoyl-sn-glycerol 3-phosphate  (cytosol)

44. CDP-diacylglycerol synthetase (n-C18:1), EC 2.7.7.41
   CTP + H+ + 1,2-dioctadec-11-enoyl-sn-glycerol 3-phosphate → CDP-1,2-dioctadec-11-enoylglycerol + Diphosphate  (cytosol)
   Genes: k141_30_79

45. Phosphatidylglycerol synthase (n-C18:1), EC 2.7.8.5
   CDP-1,2-dioctadec-11-enoylglycerol + Glycerol 3-phosphate → CMP + H+ + Phosphatidylglycerophosphate (dioctadec-11-enoyl, n-C18:1)  (cytosol)

46. Phosphatidylglycerol phosphate phosphatase (periplasm, n-C14:0), EC 3.1.3.27
   H2O + Phosphatidylglycerophosphate (didodecanoyl, n-C12:0) → Phosphatidylglycerol (didodecanoyl, n-C12:0) + Phosphate  (periplasm)

47. Cardiolipin synthase (periplasmic, n-C12:0)
   2 Phosphatidylglycerol (didodecanoyl, n-C12:0) ⇌ Cardiolipin (tetradodecanoyl, n-C12:0) + Glycerol  (periplasm)
   Genes: k141_14_232 or k141_46_313

48. Cardiolipin hydrolase (periplasm, n-C12:0)
   Cardiolipin (tetradodecanoyl, n-C12:0) + H2O → H+ + 1,2-didodecanoyl-sn-glycerol 3-phosphate + Phosphatidylglycerol (didodecanoyl, n-C12:0)  (periplasm)

49. Phospholipase A2 (phosphatidate, n-C12:0) (periplasm), EC 3.1.1.4
   H2O + 1,2-didodecanoyl-sn-glycerol 3-phosphate → 1-dodecanoyl-sn-glycerol 3-phosphate + Dodecanoate (n-C12:0) + H+  (periplasm)

50. Lysophospholipase L1 (2-acylglycerophosphotidate, n-C12:0) (periplasm), EC 3.1.1.5
   1-dodecanoyl-sn-glycerol 3-phosphate + H2O → Dodecanoate (n-C12:0) + Glycerol 3-phosphate + H+  (periplasm)

51. Phospholipase A1 (phosphatidylglycerol, n-C12:0) (periplasm)
   H2O + Phosphatidylglycerol (didodecanoyl, n-C12:0) → 2-Acyl-sn-glycero-3-phosphoglycerol (n-C12:0) + Dodecanoate (n-C12:0) + H+  (periplasm)

52. Cardiolipin synthase (periplasmic, n-C14:0)
   2 Phosphatidylglycerol (ditetradecanoyl, n-C14:0) ⇌ Cardiolipin (tetratetradecanoyl, n-C14:0) + Glycerol  (periplasm)
   Genes: k141_14_232 or k141_46_313

53. Cardiolipin hydrolase (periplasm, n-C14:0)
   Cardiolipin (tetratetradecanoyl, n-C14:0) + H2O → H+ + 1,2-ditetradecanoyl-sn-glycerol 3-phosphate + Phosphatidylglycerol (ditetradecanoyl, n-C14:0)  (periplasm)

54. Phosphatidate phosphatase (periplasmic, n-C14:0)
   H2O + 1,2-ditetradecanoyl-sn-glycerol 3-phosphate → 1,2-Diacyl-sn-glycerol (ditetradecanoyl, n-C14:0) + Phosphate  (periplasm)

55. Cardiolipin synthase (periplasmic, n-C14:1)
   2 Phosphatidylglycerol (ditetradec-7-enoyl, n-C14:1) ⇌ Cardiolipin (tetratetradec-7-enoyl, n-C14:1) + Glycerol  (periplasm)
   Genes: k141_14_232 or k141_46_313

56. Cardiolipin hydrolase (periplasm, n-C14:1)
   Cardiolipin (tetratetradec-7-enoyl, n-C14:1) + H2O → H+ + 1,2-ditetradec-7-enoyl-sn-glycerol 3-phosphate + Phosphatidylglycerol (ditetradec-7-enoyl, n-C14:1)  (periplasm)

57. Phospholipase A2 (phosphatidate, n-C14:1) (periplasm), EC 3.1.1.4
   H2O + 1,2-ditetradec-7-enoyl-sn-glycerol 3-phosphate → 1-tetradec-7-enoyl-sn-glycerol 3-phosphate + H+ + Tetradecenoate (n-C14:1)  (periplasm)

58. Lysophospholipase L1 (2-acylglycerophosphotidate, n-C14:1) (periplasm), EC 3.1.1.5
   1-tetradec-7-enoyl-sn-glycerol 3-phosphate + H2O → Glycerol 3-phosphate + H+ + Tetradecenoate (n-C14:1)  (periplasm)

59. Phospholipase A1 (phosphatidylglycerol, n-C14:1) (periplasm)
   H2O + Phosphatidylglycerol (ditetradec-7-enoyl, n-C14:1) → 2-Acyl-sn-glycero-3-phosphoglycerol (n-C14:1) + H+ + Tetradecenoate (n-C14:1)  (periplasm)

60. Cardiolipin synthase (periplasmic, n-C16:0)
   2 Phosphatidylglycerol (dihexadecanoyl, n-C16:0) ⇌ Cardiolipin (tetrahexadecanoyl, n-C16:0) + Glycerol  (periplasm)
   Genes: k141_14_232 or k141_46_313

61. Cardiolipin hydrolase (periplasm, n-C16:0)
   Cardiolipin (tetrahexadecanoyl, n-C16:0) + H2O → H+ + 1,2-dihexadecanoyl-sn-glycerol 3-phosphate + Phosphatidylglycerol (dihexadecanoyl, n-C16:0)  (periplasm)

62. Phosphatidate phosphatase (periplasmic, n-C16:0), EC 3.1.3.4
   H2O + 1,2-dihexadecanoyl-sn-glycerol 3-phosphate → 1,2-Diacyl-sn-glycerol (dihexadecanoyl, n-C16:0) + Phosphate  (periplasm)

63. Phospholipase A1 (phosphatidylglycerol, n-C16:0) (periplasm)
   H2O + Phosphatidylglycerol (dihexadecanoyl, n-C16:0) → 2-Acyl-sn-glycero-3-phosphoglycerol (n-C16:0) + H+ + Hexadecanoate (n-C16:0)  (periplasm)

64. Cardiolipin synthase (periplasmic, n-C16:1)
   2 Phosphatidylglycerol (dihexadec-9-enoyl, n-C16:1) ⇌ Cardiolipin (tetrahexadec-9-enoyl, n-C16:1) + Glycerol  (periplasm)
   Genes: k141_14_232 or k141_46_313

65. Cardiolipin hydrolase (periplasm, n-C16:1)
   Cardiolipin (tetrahexadec-9-enoyl, n-C16:1) + H2O → H+ + 1,2-dihexadec-9-enoyl-sn-glycerol 3-phosphate + Phosphatidylglycerol (dihexadec-9-enoyl, n-C16:1)  (periplasm)

66. Phospholipase A2 (phosphatidate, n-C16:1) (periplasm)
   H2O + 1,2-dihexadec-9-enoyl-sn-glycerol 3-phosphate → 1-hexadec-9-enoyl-sn-glycerol 3-phosphate + H+ + Hexadecenoate (n-C16:1)  (periplasm)

67. Lysophospholipase L1 (2-acylglycerophosphotidate, n-C16:1) (periplasm)
   1-hexadec-9-enoyl-sn-glycerol 3-phosphate + H2O → Glycerol 3-phosphate + H+ + Hexadecenoate (n-C16:1)  (periplasm)

68. Phospholipase A1 (phosphatidylglycerol, n-C16:1) (periplasm)
   H2O + Phosphatidylglycerol (dihexadec-9-enoyl, n-C16:1) → 2-Acyl-sn-glycero-3-phosphoglycerol (n-C16:1) + H+ + Hexadecenoate (n-C16:1)  (periplasm)

69. Cardiolipin synthase (periplasmic, n-C18:0)
   2 Phosphatidylglycerol (dioctadecanoyl, n-C18:0) ⇌ Cardiolipin (tetraoctadecanoyl, n-C18:0) + Glycerol  (periplasm)
   Genes: k141_14_232 or k141_46_313

70. Cardiolipin hydrolase (periplasm, n-C18:0)
   Cardiolipin (tetraoctadecanoyl, n-C18:0) + H2O → H+ + 1,2-dioctadecanoyl-sn-glycerol 3-phosphate + Phosphatidylglycerol (dioctadecanoyl, n-C18:0)  (periplasm)

71. Phosphatidate phosphatase (periplasmic, n-C18:0)
   H2O + 1,2-dioctadecanoyl-sn-glycerol 3-phosphate → 1,2-Diacyl-sn-glycerol (dioctadecanoyl, n-C18:0) + Phosphate  (periplasm)

72. Phospholipase A1 (phosphatidylglycerol, n-C18:0) (periplasm)
   H2O + Phosphatidylglycerol (dioctadecanoyl, n-C18:0) → 2-Acyl-sn-glycero-3-phosphoglycerol (n-C18:0) + H+ + Octadecanoate (n-C18:0)  (periplasm)

73. Cardiolipin synthase (periplasmic, n-C18:1)
   2 Phosphatidylglycerol (dioctadec-11-enoyl, n-C18:1) ⇌ Cardiolipin (tetraoctadec-11-enoyl, n-C18:1) + Glycerol  (periplasm)
   Genes: k141_14_232 or k141_46_313

74. Cardiolipin hydrolase (periplasm, n-C18:1)
   Cardiolipin (tetraoctadec-11-enoyl, n-C18:1) + H2O → H+ + 1,2-dioctadec-11-enoyl-sn-glycerol 3-phosphate + Phosphatidylglycerol (dioctadec-11-enoyl, n-C18:1)  (periplasm)

75. Phosphatidate phosphatase (periplasmic, n-C18:1)
   H2O + 1,2-dioctadec-11-enoyl-sn-glycerol 3-phosphate → 1,2-Diacyl-sn-glycerol (dioctadec-11-enoyl, n-C18:1) + Phosphate  (periplasm)

76. Phospholipase A1 (phosphatidylglycerol, n-C18:1) (periplasm)
   H2O + Phosphatidylglycerol (dioctadec-11-enoyl, n-C18:1) → 2-Acyl-sn-glycero-3-phosphoglycerol (n-C18:1) + H+ + Octadecenoate (n-C18:1)  (periplasm)

77. Phosphatidylglycerol phosphate phosphatase (periplasm, n-C14:0)
   H2O + Phosphatidylglycerophosphate (ditetradecanoyl, n-C14:0) → Phosphatidylglycerol (ditetradecanoyl, n-C14:0) + Phosphate  (periplasm)

78. Phosphatidylglycerol phosphate phosphatase (periplasm, n-C14:1)
   H2O + Phosphatidylglycerophosphate (ditetradec-7-enoyl, n-C14:1) → Phosphatidylglycerol (ditetradec-7-enoyl, n-C14:1) + Phosphate  (periplasm)

79. Phosphatidylglycerol phosphate phosphatase (periplasm, n-C16:0), EC 3.1.3.27
   H2O + Phosphatidylglycerophosphate (dihexadecanoyl, n-C16:0) → Phosphatidylglycerol (dihexadecanoyl, n-C16:0) + Phosphate  (periplasm)

80. Phosphatidylglycerol phosphate phosphatase (periplasm, n-C16:1), EC 3.1.3.27
   H2O + Phosphatidylglycerophosphate (dihexadec-9-enoyl, n-C16:1) → Phosphatidylglycerol (dihexadec-9-enoyl, n-C16:1) + Phosphate  (periplasm)

81. Phosphatidylglycerol phosphate phosphatase (periplasm, n-C18:0), EC 3.1.3.27
   H2O + Phosphatidylglycerophosphate (dioctadecanoyl, n-C18:0) → Phosphatidylglycerol (dioctadecanoyl, n-C18:0) + Phosphate  (periplasm)

82. Phosphatidylglycerol phosphate phosphatase (periplasm, n-C18:1), EC 3.1.3.27
   H2O + Phosphatidylglycerophosphate (dioctadec-11-enoyl, n-C18:1) → Phosphatidylglycerol (dioctadec-11-enoyl, n-C18:1) + Phosphate  (periplasm)

83. Phospholipase A1 (phosphatidylethanolamine, n-C12:0) (periplasm)
   H2O + Phosphatidylethanolamine (didodecanoyl, n-C12:0) → 2-Acyl-sn-glycero-3-phosphoethanolamine (n-C12:0) + Dodecanoate (n-C12:0) + H+  (periplasm)

84. Phospholipase A1 (phosphatidylethanolamine, n-C14:0) (periplasm)
   H2O + Phosphatidylethanolamine (ditetradecanoyl, n-C14:0) → 2-Acyl-sn-glycero-3-phosphoethanolamine (n-C14:0) + H+ + Tetradecanoate (n-C14:0)  (periplasm)

85. Phospholipase A1 (phosphatidylethanolamine, n-C14:1) (periplasm)
   H2O + Phosphatidylethanolamine (ditetradec-7-enoyl, n-C14:1) → 2-Acyl-sn-glycero-3-phosphoethanolamine (n-C14:1) + H+ + Tetradecenoate (n-C14:1)  (periplasm)

86. Phospholipase A1 (phosphatidylethanolamine, n-C16:0) (periplasm), EC 3.1.1.32
   H2O + Phosphatidylethanolamine (dihexadecanoyl, n-C16:0) → 2-Acyl-sn-glycero-3-phosphoethanolamine (n-C16:0) + H+ + Hexadecanoate (n-C16:0)  (periplasm)

87. Phospholipase A1 (phosphatidylethanolamine, n-C16:1) (periplasm)
   H2O + Phosphatidylethanolamine (dihexadec-9enoyl, n-C16:1) → 2-Acyl-sn-glycero-3-phosphoethanolamine (n-C16:1) + H+ + Hexadecenoate (n-C16:1)  (periplasm)

88. Phospholipase A1 (phosphatidylethanolamine, n-C18:0) (periplasm), EC 3.1.1.32
   H2O + Phosphatidylethanolamine (dioctadecanoyl, n-C18:0) → 2-Acyl-sn-glycero-3-phosphoethanolamine (n-C18:0) + H+ + Octadecanoate (n-C18:0)  (periplasm)

89. Phospholipase A1 (phosphatidylethanolamine, n-C18:1) (periplasm)
   H2O + Phosphatidylethanolamine (dioctadec-11-enoyl, n-C18:1) → 2-Acyl-sn-glycero-3-phosphoethanolamine (n-C18:1) + H+ + Octadecenoate (n-C18:1)  (periplasm)

90. Glycerol-3-phosphate acyltransferase (C12:0), EC 2.3.1.15
   Dodecanoyl-ACP (n-C12:0ACP) + Glycerol 3-phosphate → 1-dodecanoyl-sn-glycerol 3-phosphate + Acyl carrier protein  (cytosol)
   Genes: k141_14_131 or k141_16_9

91. Glycerol-3-phosphate acyltransferase (C14:1), EC 2.3.1.15
   Glycerol 3-phosphate + Cis-tetradec-7-enoyl-[acyl-carrier protein] (n-C14:1) → 1-tetradec-7-enoyl-sn-glycerol 3-phosphate + Acyl carrier protein  (cytosol)
   Genes: k141_16_9

92. Glycerol-3-phosphate acyltransferase (C16:1), EC 2.3.1.15
   Glycerol 3-phosphate + Cis-hexadec-9-enoyl-[acyl-carrier protein] (n-C16:1) → 1-hexadec-9-enoyl-sn-glycerol 3-phosphate + Acyl carrier protein  (cytosol)
   Genes: k141_14_131 or k141_16_9 or k141_62_135

93. Glycerol 3 phosphate dehydrogenase  NAD, EC 1.1.1.8, 1.1.1.94
   Dihydroxyacetone phosphate + H+ + NADH ⇌ Glycerol 3-phosphate + NAD+  (cytosol)
   Genes: k141_50_208

94. Glycerol 3 phosphate dehydrogenase  menaquinone 7
   Glycerol 3-phosphate + Menaquinone 7 → Dihydroxyacetone phosphate + Menaquinol 7  (cytosol)
   Genes: k141_30_10